One subsystem of Serinicoccus-marinus (paromita98/RECONSTRUCTION-OF-GENOME-SCALE-METABOLIC-MODEL), a genome-scale metabolic model of Serinicoccus marinus: 26 reactions and 3 genes.

- NAD + Glycerol ⇌ H+ + NADH + D-Glyceraldehyde in the cytosol. Glycerol:NAD+ oxidoreductase (EC 1.1.1.21, 1.1.1.139), encoded by NZ_CP043808_1_1669640_1670455 or NZ_CP043808_1_2818949_2818134.
- NADP + Glycerol ⇌ H+ + NADPH + D-Glyceraldehyde in the cytosol. Glycerol:NADP+ oxidoreductase (EC 1.1.1.2), encoded by NZ_CP043808_1_1669640_1670455 or NZ_CP043808_1_2818949_2818134 or NZ_CP043808_1_991142_992146.
- NADP + Xylitol ⇌ H+ + NADPH + Xylose in the cytosol. Xylitol:NADP+ oxidoreductase (EC 1.1.1.21, 1.1.1.139), encoded by NZ_CP043808_1_1669640_1670455 or NZ_CP043808_1_2818949_2818134.
- NAD + L-Lyxitol ⇌ H+ + NADH + L-Arabinose in the cytosol. L-Arabitol:NAD+ 1-oxidoreductase (EC 1.1.1.21, 1.1.1.139), encoded by NZ_CP043808_1_1669640_1670455 or NZ_CP043808_1_2818949_2818134.
- NADP + L-Lyxitol ⇌ H+ + NADPH + L-Arabinose in the cytosol. L-Arabitol:NADP+ 1-oxidoreductase (EC 1.1.1.21, 1.1.1.139), encoded by NZ_CP043808_1_1669640_1670455 or NZ_CP043808_1_2818949_2818134.
- NADP + Sorbitol ⇌ H+ + D-Glucose + NADPH in the cytosol. D-Glucitol:NADP+ 1-oxidoreductase (EC 1.1.1.21, 1.1.1.139), encoded by NZ_CP043808_1_1669640_1670455 or NZ_CP043808_1_2818949_2818134.
- NADP + 1,2-Propanediol ⇌ H+ + NADPH + Lactaldehyde in the cytosol. Propane-1,2-diol:NAD+ 1-oxidoreductase (EC 1.1.1.55), encoded by NZ_CP043808_1_1669640_1670455 or NZ_CP043808_1_2818949_2818134 or NZ_CP043808_1_991142_992146.
- NAD + Lactaldehyde ⇌ H+ + NADH + 2-Oxopropanal in the cytosol. Lactaldehyde:NAD+ 1-oxidoreductase (EC 1.1.1.21, 1.1.1.139), encoded by NZ_CP043808_1_1669640_1670455 or NZ_CP043808_1_2818949_2818134.
- NAD + D-Lactaldehyde ⇌ H+ + NADH + 2-Oxopropanal in the cytosol. (R)-Lactaldehyde:NAD+ oxidoreductase (EC 1.1.1.21, 1.1.1.139), encoded by NZ_CP043808_1_2818949_2818134.
- NAD + L-Lactaldehyde ⇌ H+ + NADH + 2-Oxopropanal in the cytosol. Lactaldehyde:NAD+ 1-oxidoreductase (EC 1.1.1.21, 1.1.1.139), encoded by NZ_CP043808_1_1669640_1670455 or NZ_CP043808_1_2818949_2818134.
- NAD + Alditol ⇌ H+ + NADH + Aldose in the cytosol. Alditol:NAD+ 1-oxidoreductase (EC 1.1.1.21, 1.1.1.139), encoded by NZ_CP043808_1_1669640_1670455 or NZ_CP043808_1_2818949_2818134.
- NADP + Alditol ⇌ H+ + NADPH + Aldose in the cytosol. Alditol:NADP+ 1-oxidoreductase (EC 1.1.1.21, 1.1.1.139), encoded by NZ_CP043808_1_1669640_1670455 or NZ_CP043808_1_2818949_2818134.
- H+ + NADH + Galactose ⇌ NAD + Dulcose in the cytosol. galactitol:NAD+ 1-oxidoreductase (EC 1.1.1.21, 1.1.1.139), encoded by NZ_CP043808_1_1669640_1670455 or NZ_CP043808_1_2818949_2818134.
- H+ + NADPH + Galactose ⇌ NADP + Dulcose in the cytosol. galactitol:NADP+ 1-oxidoreductase (EC 1.1.1.21, 1.1.1.139), encoded by NZ_CP043808_1_1669640_1670455 or NZ_CP043808_1_2818949_2818134.
- H+ + NADH + beta D-Galactose ⇌ NAD + Dulcose in the cytosol. galactitol:NAD+ 1-oxidoreductase (EC 1.1.1.21, 1.1.1.139), encoded by NZ_CP043808_1_1669640_1670455 or NZ_CP043808_1_2818949_2818134.
- H+ + NADH + alpha-D-Galactose ⇌ NAD + Dulcose in the cytosol. galactitol:NAD+ 1-oxidoreductase (EC 1.1.1.21, 1.1.1.139), encoded by NZ_CP043808_1_1669640_1670455 or NZ_CP043808_1_2818949_2818134.
- H+ + NADPH + beta D-Galactose ⇌ NADP + Dulcose in the cytosol. galactitol:NADP+ 1-oxidoreductase (EC 1.1.1.21, 1.1.1.139), encoded by NZ_CP043808_1_1669640_1670455 or NZ_CP043808_1_2818949_2818134.
- H+ + NADPH + alpha-D-Galactose ⇌ NADP + Dulcose in the cytosol. galactitol:NADP+ 1-oxidoreductase (EC 1.1.1.21, 1.1.1.139), encoded by NZ_CP043808_1_1669640_1670455 or NZ_CP043808_1_2818949_2818134.
- NADP + Xylitol ⇌ H+ + NADPH + alpha-D-Xylose in the cytosol. xylitol:NADP+ oxidoreductase (EC 1.1.1.21, 1.1.1.139), encoded by NZ_CP043808_1_1669640_1670455 or NZ_CP043808_1_2818949_2818134.
- NADP + Xylitol ⇌ H+ + NADPH + beta-D-Xylose in the cytosol. xylitol:NADP+ oxidoreductase (EC 1.1.1.21, 1.1.1.139), encoded by NZ_CP043808_1_1669640_1670455 or NZ_CP043808_1_2818949_2818134.
- NAD + L-Lyxitol ⇌ H+ + NADH + beta-L-Arabinose in the cytosol. L-Arabitol:NAD+ 1-oxidoreductase (EC 1.1.1.21, 1.1.1.139), encoded by NZ_CP043808_1_1669640_1670455 or NZ_CP043808_1_2818949_2818134.
- NADP + L-Lyxitol ⇌ H+ + NADPH + beta-L-Arabinose in the cytosol. L-Arabitol:NADP+ 1-oxidoreductase (EC 1.1.1.21, 1.1.1.139), encoded by NZ_CP043808_1_1669640_1670455 or NZ_CP043808_1_2818949_2818134.
- NAD + L-Lyxitol ⇌ H+ + NADH + alpha-L-Arabinose in the cytosol. L-Arabitol:NAD+ 1-oxidoreductase (EC 1.1.1.21, 1.1.1.139), encoded by NZ_CP043808_1_1669640_1670455 or NZ_CP043808_1_2818949_2818134.
- NADP + L-Lyxitol ⇌ H+ + NADPH + alpha-L-Arabinose in the cytosol. L-Arabitol:NADP+ 1-oxidoreductase (EC 1.1.1.21, 1.1.1.139), encoded by NZ_CP043808_1_1669640_1670455 or NZ_CP043808_1_2818949_2818134.
- NADP + (2S)-propane-1,2-diol ⇌ H+ + NADPH + L-Lactaldehyde in the cytosol. Propane-1,2-diol:NAD+ 1-oxidoreductase (EC 1.1.1.55), encoded by NZ_CP043808_1_1669640_1670455 or NZ_CP043808_1_2818949_2818134 or NZ_CP043808_1_991142_992146.
- NADP + (R)-1,2-Propanediol ⇌ H+ + NADPH + D-Lactaldehyde in the cytosol. Propane-1,2-diol:NAD+ 1-oxidoreductase (EC 1.1.1.21, 1.1.1.139), encoded by NZ_CP043808_1_1669640_1670455 or NZ_CP043808_1_2818949_2818134.

Genes: NZ_CP043808_1_1669640_1670455, NZ_CP043808_1_2818949_2818134, NZ_CP043808_1_991142_992146

Subsystem: D-galactose degradation IV